# Galactose metabolism - Mycoplasma haemofelis Ohio2
KEGG pathway mhf00052
Organism: Mycoplasma haemofelis Ohio2 (Prokaryotes > Bacteria > Mycoplasmatota > Mycoplasma)
Projected from a reference pathway through KEGG orthologs, so not all of it need apply to this organism.
Only part of this genome's gene assignments is listed here.
Class: Metabolism > Carbohydrate metabolism

[Reactions]
  D-Tagatose 6-phosphate <=> D-Tagatose 1,6-bisphosphate. D-Tagatose 6-phosphate + ATP <=> D-Tagatose 1,6-bisphosphate + ADP (R03236, EC 2.7.1.11). Catalysed by 6-phosphofructokinase 1: pfkA (MHF_1544).
  D-Tagatose 6-phosphate <=> D-Tagatose 1,6-bisphosphate. CTP + D-Tagatose 6-phosphate <=> CDP + D-Tagatose 1,6-bisphosphate (R03237, EC 2.7.1.11). Catalysed by 6-phosphofructokinase 1: pfkA.
  D-Tagatose 6-phosphate <=> D-Tagatose 1,6-bisphosphate. UTP + D-Tagatose 6-phosphate <=> UDP + D-Tagatose 1,6-bisphosphate (R03238, EC 2.7.1.11). Catalysed by 6-phosphofructokinase 1: pfkA.
  D-Tagatose 6-phosphate <=> D-Tagatose 1,6-bisphosphate. ITP + D-Tagatose 6-phosphate <=> IDP + D-Tagatose 1,6-bisphosphate (R03239, EC 2.7.1.11). Catalysed by 6-phosphofructokinase 1: pfkA.
